AGORA2 Acinetobacter baumannii OIFC065: Pentose phosphate pathway
Organism: Acinetobacter baumannii OIFC065
16 reactions and 14 genes.

1. Deoxyribokinase (DRBK), EC 2.7.1.15
   ATP + 2-deoxy-D-ribose => 2-deoxy-D-ribose 5-phosphate(2-) + ADP + H+  (cytosol)
   Genes: ACIN5065_RS17860
   Rhea 30874; KEGG R02750; MetaNetX MNXR97781

2. Sedoheptulose 1,7-bisphosphate D-glyceraldehyde-3-phosphate-lyase (FBA3), EC 4.1.2.13
   Sedoheptulose 1,7-bisphosphate <=> Dihydroxyacetone phosphate + D-Erythrose 4-phosphate  (cytosol)
   Genes: ACIN5065_RS22785
   MetaNetX MNXR2186

3. Transaldolase (TALA), EC 2.2.1.2
   Glyceraldehyde 3-phosphate + Sedoheptulose 7-phosphate <=> D-Erythrose 4-phosphate + D-Fructose 6-phosphate  (cytosol)
   Genes: 903932.3.2545_41.peg
   KEGG R01827; MetaNetX MNXR104715

4. Transketolase (TKT2), EC 2.2.1.1
   D-Erythrose 4-phosphate + D-xylulose 5-phosphate(2-) <=> D-Fructose 6-phosphate + Glyceraldehyde 3-phosphate  (cytosol)
   Genes: 903932.3.2167_44.peg or 903932.3.2168_43.peg or 903932.3.3703_42.peg
   KEGG R01830; MetaNetX MNXR104869

5. 2-dehydro-3-deoxy-D-gluconate-6-phosphate (EDA_R), EC 4.1.2.14
   2-Dehydro-3-deoxy-D-gluconate 6-phosphate <=> Glyceraldehyde 3-phosphate + Pyruvate  (cytosol)
   Genes: 903932.3.2921_1.peg
   MetaNetX MNXR55318

6. Transketolase (TKT1), EC 2.2.1.1
   alpha-D-Ribose 5-phosphate + D-xylulose 5-phosphate(2-) <=> Glyceraldehyde 3-phosphate + Sedoheptulose 7-phosphate  (cytosol)
   Genes: 903932.3.2167_44.peg or 903932.3.2168_43.peg or 903932.3.3703_42.peg
   MetaNetX MNXR104868

7. Glucose dehydrogenase (ubiquinone-8 as acceptor), periplasmatic (GLCDepp)
   D-glucose [periplasm] + H2O [periplasm] + Ubiquinone-8 [cytosol] => D-gluconate [periplasm] + H+ [periplasm] + Ubiquinol-8 [cytosol]

8. gluconokinase (GNK), EC 2.7.1.12
   ATP + D-gluconate => 6-Phospho-D-gluconate + ADP + H+  (cytosol)
   Genes: ACIN5065_RS19105
   Rhea 19436; KEGG R01737; MetaNetX MNXR100390

9. 6-phosphogluconate dehydratase (EDD), EC 4.2.1.12
   6-Phospho-D-gluconate => 2-Dehydro-3-deoxy-D-gluconate 6-phosphate + H2O  (cytosol)
   Genes: 903932.3.2922_2.peg
   MetaNetX MNXR1874

10. beta-D-Glucose:quinone 1-oxoreductase (menaquinone) (GNOXmq)
   beta D-glucose + Menaquinone 8 <=> Gluconolactone + Menaquinol 8  (cytosol)
   Genes: 903932.3.1161_17.peg

11. beta-D-Glucose:quinone 1-oxoreductase (ubiquinone), irreversible (GNOXuqi)
   beta D-glucose + Ubiquinone-8 => Gluconolactone + Ubiquinol-8  (cytosol)
   Genes: 903932.3.1161_17.peg

12. Phosphopentomutase (PPM), EC 5.4.2.-, 5.4.2.2, 5.4.2.7
   alpha-D-Ribose 1-phosphate <=> alpha-D-Ribose 5-phosphate  (cytosol)
   MetaNetX MNXR103115

13. Phosphoribosylpyrophosphate Synthetase (PRPPS), EC 2.7.6.1
   ATP + alpha-D-Ribose 5-phosphate <=> AMP + H+ + 5-Phospho-alpha-D-ribose 1-diphosphate  (cytosol)
   Genes: ACIN5065_RS20950 or ACIN5065_RS16555
   MetaNetX MNXR103215

14. Ribose-5-Phosphate Isomerase (RPI), EC 5.3.1.6
   alpha-D-Ribose 5-phosphate <=> D-ribulose 5-phosphate(2-)  (cytosol)
   Genes: 903932.3.2675_39.peg
   MetaNetX MNXR104084

15. Ribulose 5-Phosphate 3-Epimerase (RPE), EC 5.1.3.1
   D-ribulose 5-phosphate(2-) <=> D-xylulose 5-phosphate(2-)  (cytosol)
   Genes: ACIN5065_RS15920
   KEGG R01529; MetaNetX MNXR104083

16. Ribokinase (RBK), EC 2.7.1.15
   ATP + D-ribose => ADP + H+ + alpha-D-Ribose 5-phosphate  (cytosol)
   Genes: ACIN5065_RS17860
   MetaNetX MNXR103431